Valine, leucine, and isoleucine metabolism in Staphylococcus aureus subsp aureus 06BA18369
Subsystem of AGORA2 Staphylococcus aureus subsp aureus 06BA18369, a genome-scale metabolic model of Staphylococcus aureus subsp aureus 06BA18369, version 2.01. It holds 33 reactions and 26 genes.

- 2-methylbutanoyl-CoA(4-) + dihydrolipoamide ⇌ S-(2-Methylbutanoyl)-dihydrolipoamide + CoA in the cytosol. (S)-2-methylbutanoyl-CoA:enzyme N6-(dihydrolipoyl)lysine S-(2-methylbutanoyl)transferase (EC 2.3.1.168), encoded by B318_RS0108225.
- dihydrolipoamide + Isovaleryl-CoA ⇌ S-(2-Methylbutanoyl)-dihydrolipoamide + CoA in the cytosol. 3-methylbutanoyl-CoA:enzyme N6-(dihydrolipoyl)lysine (EC 2.3.1.168), encoded by B318_RS0108225.
- 2-Methyl-1-hydroxybutyl-TPP + lipoamide ⇌ S-(2-Methylbutanoyl)-dihydrolipoamide + Thiamine diphosphate in the cytosol. LPAMMBT2 (EC 1.2.4.4), encoded by B318_RS0108235 and B318_RS0108230.
- 3-methyl-2-oxobutanoate + H+ + Thiamine diphosphate → 2-Methyl-1-hydroxypropyl-TPP + CO2 in the cytosol. Branched-chain alpha-keto acid dehydrogenase, E1 component, beta subunit (EC 1.2.4.4), encoded by B318_RS0108235 and B318_RS0108230.
- 2-Methyl-1-hydroxypropyl-TPP + lipoamide ⇌ S-(2-Methylpropanoyl)-dihydrolipoamide + Thiamine diphosphate in the cytosol. LPAMMPT (EC 1.2.4.4), encoded by B318_RS0108235 and B318_RS0108230.
- dihydrolipoamide + isobutyryl-CoA(4-) ⇌ S-(2-Methylpropanoyl)-dihydrolipoamide + CoA in the cytosol. 2-methylpropanoyl-coa[c]:enzyme N6-(dihydrolipoyl)lysine (EC 2.3.1.168), encoded by B318_RS0108225.
- 3-methyl-2-oxopentanoate + H+ + Thiamine diphosphate → 2-Methyl-1-hydroxybutyl-TPP + CO2 in the cytosol. 3 methyl 2 oxopentanoate decarboxylase (EC 1.2.4.4), encoded by B318_RS0108230 and B318_RS0108235.
- 4-methyl-2-oxopentanoate + H+ + Thiamine diphosphate → 3-Methyl-1-hydroxybutyl-TPP + CO2 in the cytosol. 4-methyl-2-oxopentanoate decarboxylase (EC 1.2.4.4), encoded by B318_RS0108235 and B318_RS0108230.
- 3-Methyl-1-hydroxybutyl-TPP + lipoamide ⇌ S-(3-Methylbutanoyl)-dihydrolipoamide + Thiamine diphosphate in the cytosol. LPAMMBT (EC 1.2.4.4), encoded by B318_RS0108235 and B318_RS0108230.
- 2-Oxobutanoate + Hydroxy ethyl Thiamin diphosphate ⇌ (S)-2-Aceto-2-hydroxybutanoate + Thiamine diphosphate in the cytosol. (S)-2-Aceto-2-hydroxybutanoate pyruvate-lyase (carboxylating) (EC 2.2.1.6), encoded by 1216363.3.2049_6.peg or 1216363.3.2050_7.peg.
- (S)-2-Aceto-2-hydroxybutanoate ⇌ (R)-3-Hydroxy-3-methyl-2-oxopentanoate in the cytosol. (S)-2-Aceto-2-hydroxybutanoate isomerase (EC 1.1.1.86, 5.4.99.3), encoded by B318_RS0111175.
- (R)-2,3-Dihydroxy-3-methylpentanoate + NADP+ ⇌ (R)-3-Hydroxy-3-methyl-2-oxopentanoate + H+ + NADPH in the cytosol. (R)-2,3-Dihydroxy-3-methylpentanoate:NADP+ oxidoreductase (EC 1.1.1.86), encoded by B318_RS0111175.
- (S)-2-Aceto-2-hydroxybutanoate + H+ + NADPH ⇌ (R)-2,3-Dihydroxy-3-methylpentanoate + NADP+ in the cytosol. ketol-acid reductoisomerase (2-Acetolactate) (EC 1.1.1.86), encoded by 1216363.3.2051.peg.
- (R)-2,3-Dihydroxy-3-methylpentanoate → 3-methyl-2-oxopentanoate + H2O in the cytosol. Dihydroxy-acid dehydratase (2,3-dihydroxy-3-methylpentanoate) (EC 4.2.1.9), encoded by 1216363.3.2048.peg.
- 2-Oxoglutarate + L-isoleucine ⇌ 3-methyl-2-oxopentanoate + L-glutamate in the cytosol. Isoleucine Transaminase (EC 2.6.1.42), encoded by 1216363.3.593_18.peg.
- 2-Oxoglutarate + L-leucine ⇌ 4-methyl-2-oxopentanoate + L-glutamate in the cytosol. Leucine Transaminase (EC 2.6.1.42, 2.6.1.6, 2.6.1.67), encoded by 1216363.3.593_18.peg.
- 2-Oxoglutarate + L-valine ⇌ 3-methyl-2-oxobutanoate + L-glutamate in the cytosol. Valine Transaminase (EC 2.6.1.42, 2.6.1.6), encoded by 1216363.3.593_18.peg.
- 3-Carboxy-3-hydroxy-4-methylpentanoate + CoA + H+ ⇌ 3-methyl-2-oxobutanoate + Acetyl-CoA + H2O in the cytosol. 3-methyl-2-oxobutanoate synthase (EC 2.3.3.13, 4.1.3.12), encoded by 1216363.3.2052.peg.
- H+ + Pyruvate + Thiamine diphosphate → CO2 + Hydroxy ethyl Thiamin diphosphate in the cytosol. pyruvatethiamin diphosphate acetaldehydetransferase (EC 2.2.1.6), encoded by B318_RS0101205 or (B318_RS0111170 and B318_RS0111165) or B318_RS0112005 or (B318_RS0105800 and B318_RS0105795).
- (S)-2-Acetolactate + Thiamine diphosphate ⇌ Hydroxy ethyl Thiamin diphosphate + Pyruvate in the cytosol. 2-Acetolactate pyruvate-lyase (carboxylating) (EC 2.2.1.6), encoded by 1216363.3.2049_6.peg or 1216363.3.2050_7.peg.
- S-Acetyldihydrolipoamide + Thiamine diphosphate → Hydroxy ethyl Thiamin diphosphate + lipoamide in the cytosol. Lipoamide synthase (EC 1.2.4.1), encoded by B318_RS0105800 and B318_RS0105795.
- 2 2-methylbutanoyl-CoA(4-) + O2 → 2 2-methylcrotonoyl-CoA(4-) + 2 H2O in the cytosol. (S)-2-methylbutanoyl-CoA:oxygen 2,3-oxidoreductase (EC 1.3.8.1), encoded by B318_RS0101140 or B318_RS0112410.
- (R)-2,3-Dihydroxy-3-methylbutanoate → 3-methyl-2-oxobutanoate + H2O in the cytosol. dihydroxy-acid dehydratase (2,3-dihydroxy-3-methylbutanoate) (EC 4.2.1.9), encoded by 1216363.3.2048.peg.
- 3-hydroxy-2-methylpropanoate + NAD+ → 2-methyl-3-oxopropanoate + H+ + NADH in the cytosol. 3 hydroxyisobutyrate dehydrogenase (EC 1.1.1.31), encoded by B318_RS0101445 or B318_RS0112735.
- D-erythro-3-Methylmalate + NAD+ → 2-Oxobutanoate + CO2 + NADH in the cytosol. (2R,3S)-3-methylmalate:NAD+ oxidoreductase, encoded by 1216363.3.2053.peg.
- 3-Carboxy-2-hydroxy-4-methylpentanoate + NAD+ ⇌ 3-Carboxy-4-methyl-2-oxopentanoate + H+ + NADH in the cytosol. 3-isopropylmalate dehydrogenase (EC 1.1.1.85), encoded by 1216363.3.2053.peg.
- 3-Carboxy-4-methyl-2-oxopentanoate + H+ → 4-methyl-2-oxopentanoate + CO2 in the cytosol. 2-Oxo-4-methyl-3-carboxypentanoate decarboxylation (EC 1.1.1.85), no gene assigned.
- 3-Carboxy-2-hydroxy-4-methylpentanoate ⇌ 2-Isopropylmaleate + H2O in the cytosol. 3-isopropylmalate dehydratase (EC 4.2.1.33), encoded by 1216363.3.2054_15.peg or 1216363.3.2055_16.peg.
- 2-Isopropylmaleate + H2O ⇌ 3-Carboxy-3-hydroxy-4-methylpentanoate in the cytosol. 2-isopropylmalate hydratase (EC 4.2.1.33), encoded by 1216363.3.2054_15.peg or 1216363.3.2055_16.peg.
- (R)-2,3-Dihydroxy-3-methylbutanoate + NADP+ ⇌ (S)-2-Acetolactate + H+ + NADPH in the cytosol. ketol-acid reductoisomerase (2,3-dihydroxy-3-methylbutanoate) (EC 1.1.1.86), encoded by 1216363.3.2051.peg.
- (S)-2-Acetolactate ⇌ 2-Oxo-3-hydroxyisovalerate in the cytosol. (S)-2-Acetolactate isomerase (EC 5.4.99.3, 1.1.1.86), encoded by 1216363.3.2051.peg.
- (R)-2,3-Dihydroxy-3-methylbutanoate + NADP+ ⇌ 2-Oxo-3-hydroxyisovalerate + H+ + NADPH in the cytosol. ketol-acid reductoisomerase (2,3-dihydroxy-3-methylbutanoate) (EC 1.1.1.86), encoded by 1216363.3.2051.peg.
- 2-methylacetoacetyl-CoA(4-) + CoA → Acetyl-CoA + Propanoyl-CoA in the cytosol. 2-Methylacetyl-CoA thiolase (EC 2.3.1.16), encoded by B318_RS0103310 or B318_RS0102200 or B318_RS0101440.

Genes: B318_RS0111175, B318_RS0108225, B318_RS0108235, B318_RS0108230, 1216363.3.2052.peg, 1216363.3.2049_6.peg, 1216363.3.2050_7.peg, B318_RS0101205, B318_RS0111170, B318_RS0111165, B318_RS0112005, B318_RS0105800, B318_RS0105795, B318_RS0101140, B318_RS0112410, 1216363.3.2051.peg, 1216363.3.2048.peg, B318_RS0101445, B318_RS0112735, 1216363.3.593_18.peg, 1216363.3.2053.peg, 1216363.3.2054_15.peg, 1216363.3.2055_16.peg, B318_RS0103310, B318_RS0102200, B318_RS0101440